AGORA2 Vibrio parahaemolyticus v110: Lipopolysaccharide biosynthesis
Organism: Vibrio parahaemolyticus v110
30 reactions and 15 genes.

- D-Arabinose 5-phosphate + H2O + Phosphoenolpyruvate <-> 3-Deoxy-D-manno-octulosonate 8-phosphate + phosphate in the cytosol. 3-deoxy-D-manno-octulosonic-acid 8-phosphate synthease, reversible (EC 2.5.1.55), encoded by I605_RS0103665. MetaNetX MNXR3176.
- D-Arabinose + Pyruvate -> 3-Deoxy-D-manno-2-octulosonate in the cytosol. 3-Deoxy-D-manno-octulosonate synthase (EC 4.1.2.23), no gene assigned. MetaNetX MNXR7083.
- CTP + 3-Deoxy-D-manno-2-octulosonate -> CMP-3-deoxy-D-manno-octulosonate + Diphosphate in the cytosol. 3-deoxy-manno-octulosonate cytidylyltransferase (EC 2.7.7.38), encoded by (WP_023624106.1 or I605_RS0115485) or I605_RS0119335. MetaNetX MNXR69298.
- CMP-3-deoxy-D-manno-octulosonate + KDO-lipid IV(A) <-> CMP + H+ + KDO(2)-lipid IV(A) in the cytosol. 3-deoxy-D-manno-octulosonic acid transferase (EC 2.4.99.13), encoded by I605_RS0116600. MetaNetX MNXR3620.
- Dodecanoyl-ACP (n-C12:0ACP) + KDO(2)-lipid IV(A) -> acyl carrier protein + KDO(2)-lipid IV(A) with laurate in the cytosol. Endotoxin Synthesis (lauroyl transferase) (EC 2.3.1.-), encoded by WP_023623473.1 or I605_RS0116730 or I605_RS0107465 or I605_RS0118250 or WP_005496814.1. MetaNetX MNXR37169.
- KDO(2)-lipid IV(A) with laurate + Myristoyl-ACP (n-C14:0ACP) -> acyl carrier protein + KDO(2)-lipid (A) in the cytosol. Endotoxin Synthesis (myristoyl transferase) (EC 2.3.1.-), no gene assigned. MetaNetX MNXR26675.
- ADP-L-glycero-D-manno-heptose + KDO(2)-lipid (A) -> ADP + H+ + heptosyl-kdo2-lipidA in the cytosol. heptosyltransferase I (LPS core synthesis) (EC 2.4.1.-), encoded by I605_RS0116665. MetaNetX MNXR2941.
- ADP-L-glycero-D-manno-heptose + heptosyl-kdo2-lipidA -> ADP + H+ + heptosyl-heptosyl-kdo2-lipidA in the cytosol. heptosyltransferase II (LPS core synthesis) (EC 2.4.1.-), encoded by I605_RS0116595. MetaNetX MNXR2942.
- ATP + heptosyl-heptosyl-kdo2-lipidA -> ADP + H+ + phospho-heptosyl-heptosyl-kdo2-lipidA in the cytosol. LPS heptose kinase I (LPS core synthesis) (EC 2.7.1.166), no gene assigned. MetaNetX MNXR69227.
- ADP-L-glycero-D-manno-heptose + phospho-heptosyl-heptosyl-kdo2-lipidA -> ADP + H+ + heptosyl-phospho-heptosyl-heptosyl-kdo2-lipidA in the cytosol. heptosyltransferase III (LPS core synthesis) (EC 2.4.1.-), no gene assigned. MetaNetX MNXR83108.
- ATP + heptosyl-phospho-heptosyl-heptosyl-kdo2-lipidA -> ADP + H+ + phospho-heptosyl-phospho-heptosyl-heptosyl-kdo2-lipidA in the cytosol. LPS heptose kinase II (LPS core synthesis) (EC 2.7.1.167), no gene assigned. MetaNetX MNXR69228.
- CMP-3-deoxy-D-manno-octulosonate + phospho-heptosyl-phospho-heptosyl-heptosyl-kdo2-lipidA -> CMP + H+ + kdo-phospho-heptosyl-phospho-heptosyl-heptosyl-kdo2-lipidA in the cytosol. 3-deoxy-D-manno-octulosonic acid transferase III (LPS core biosynthesis) (EC 2.4.99.12), no gene assigned. MetaNetX MNXR69478.
- dTDP-L-rhamnose + kdo-phospho-heptosyl-phospho-heptosyl-heptosyl-kdo2-lipidA -> dTDP + H+ + inner core oligosaccharide lipid A (E coli) in the cytosol. rhamnosyltransferase I (LPS core biosynthesis) (EC 2.4.1.-), no gene assigned. MetaNetX MNXR94267.
- inner core oligosaccharide lipid A (E coli) + UDPglucose -> glucosyl-inner core oligosaccharide lipid A + H+ + UDP in the cytosol. glucosyltransferase I (LPS core synthesis) (EC 2.4.1.-), no gene assigned. MetaNetX MNXR94192.
- glucosyl-inner core oligosaccharide lipid A + UDPglucose -> galactosyl-glucosyl-inner core oligosaccharide lipid A + H+ + UDP in the cytosol. galactosyltransferase I (LPS core synthesis) (EC 2.4.1.-), no gene assigned. MetaNetX MNXR69104.
- galactosyl-glucosyl-inner core oligosaccharide lipid A + UDPglucose -> glucosyl-galactosyl-glucosyl-inner core oligosaccharide lipid A + H+ + UDP in the cytosol. glucosyltransferase II (LPS core synthesis) (EC 2.4.1.-), no gene assigned. MetaNetX MNXR69158.
- glucosyl-galactosyl-glucosyl-inner core oligosaccharide lipid A + UDPglucose -> glucosyl-glucosyl-galactosyl-glucosyl-inner core oligosaccharide lipid A + H+ + UDP in the cytosol. glucosyltransferase III (LPS core synthesis) (EC 2.4.1.-), no gene assigned. MetaNetX MNXR69159.
- ADP-L-glycero-D-manno-heptose + glucosyl-glucosyl-galactosyl-glucosyl-inner core oligosaccharide lipid A -> ADP + core oligosaccharide lipid A + H+ in the cytosol. heptosyltransferase IV (LPS core synthesis) (EC 2.4.1.56), no gene assigned. MetaNetX MNXR83109.
- CMP-3-deoxy-D-manno-octulosonate + 2,3,23-Tetrakis(beta-hydroxymyristoyl)-D-glucosaminyl-1,6-beta-D-glucosamine 1,4-bisphosphate -> CMP + H+ + KDO-lipid IV(A) in the cytosol. 3-deoxy-D-manno-octulosonic acid transferase (EC 2.4.99.12), encoded by I605_RS0116600. MetaNetX MNXR3619.
- Sedoheptulose 7-phosphate <-> D-Glycero-D-manno-heptose 7-phosphate in the cytosol. sedoheptulose 7-phosphate isomerase (reversible) (EC 5.3.1.-), no gene assigned. MetaNetX MNXR19002.
- ATP + D-Glycero-D-manno-heptose 7-phosphate -> ADP + D-Glycero-D-manno-heptose 1,7-bisphosphate + H+ in the cytosol. D-glycero-D-manno-heptose 7-phosphate kinase (EC 2.7.1.167, 2.7.7.70), no gene assigned. MetaNetX MNXR58824.
- D-Glycero-D-manno-heptose 1,7-bisphosphate + H2O -> D-Glycero-D-manno-heptose 1-phosphate + phosphate in the cytosol. D-glycero-D-manno-heptose 1,7-bisphosphate phosphatase (EC 3.1.3.82, 3.1.3.83), no gene assigned. MetaNetX MNXR2786.
- ATP + D-Glycero-D-manno-heptose 1-phosphate + H+ -> ADP-D-glycero-D-manno-heptose + Diphosphate in the cytosol. D-glycero-D-manno-hepose 1-phosphate adenyltransferase (EC 2.7.1.167, 2.7.7.70), no gene assigned. MetaNetX MNXR74523.
- ADP-D-glycero-D-manno-heptose -> ADP-L-glycero-D-manno-heptose in the cytosol. ADP-D-glycero-D-manno-heptose epimerase (EC 5.1.3.20), no gene assigned. MetaNetX MNXR74422.
- dTDP-4-dehydro-6-deoxy-L-mannose(2-) + H+ + NADPH <-> dTDP-L-rhamnose + NADP+ in the cytosol. dTDP-4-dehydrorhamnose reductase, reversible (EC 1.1.1.133), no gene assigned. MetaNetX MNXR69950.
- H2O + UDP-3-O-(3-hydroxytetradecanoyl)-N-acetylglucosamine -> Acetate + UDP-3-O-(3-hydroxytetradecanoyl)-D-glucosamine in the cytosol. UDP-3-O-acetylglucosamine deacetylase (EC 3.5.1.108), encoded by WP_005461213.1 or I605_RS0124025. MetaNetX MNXR56025.
- (R)-3-Hydroxytetradecanoyl-[acyl-carrier protein] + UDP-3-O-(3-hydroxytetradecanoyl)-D-glucosamine -> acyl carrier protein + H+ + UDP-2,3-bis(3-hydroxytetradecanoyl)glucosamine in the cytosol. UDP-3-O-(3-hydroxymyristoyl)glucosamine acyltransferase (EC 2.3.1.191), encoded by I605_RS0119360. MetaNetX MNXR38093.
- 2,3-Bis(3-hydroxytetradecanoyl)-beta-D-glucosaminyl 1-phosphate + UDP-2,3-bis(3-hydroxytetradecanoyl)glucosamine -> H+ + Lipid A Disaccharide + UDP in the cytosol. Lipid A disaccaride synthase (EC 2.4.1.182), no gene assigned. MetaNetX MNXR55674.
- ATP + Lipid A Disaccharide -> ADP + H+ + 2,3,23-Tetrakis(beta-hydroxymyristoyl)-D-glucosaminyl-1,6-beta-D-glucosamine 1,4-bisphosphate in the cytosol. Tetraacyldisaccharide 4kinase (EC 2.7.1.130), no gene assigned. MetaNetX MNXR5010.
- H2O + UDP-2,3-bis(3-hydroxytetradecanoyl)glucosamine -> 2 H+ + 2,3-Bis(3-hydroxytetradecanoyl)-beta-D-glucosaminyl 1-phosphate + UMP in the cytosol. UDP-sugar hydrolase (EC 3.6.1.45), no gene assigned. MetaNetX MNXR5314.

Genes: I605_RS0116600, WP_023623473.1, I605_RS0116730, I605_RS0107465, I605_RS0118250, WP_005496814.1, I605_RS0116665, I605_RS0116595, WP_023624106.1, I605_RS0115485, I605_RS0119335, I605_RS0103665, I605_RS0119360, WP_005461213.1, I605_RS0124025